AGORA2 Erysipelotrichaceae nov ERR1022464: Reactions with no subsystem
Organism: Erysipelotrichaceae nov ERR1022464
3 reactions and 6 genes.

1. ATP synthase (four protons for one ATP) (ATPS4), EC 3.6.3.14
   ADP [cytosol] + 4 H+ [extracellular space] + phosphate [cytosol] => ATP [cytosol] + H2O [cytosol] + 3 H+ [cytosol]
   Genes: unknown gene and ERR1022464.contigs.RAST.CDS.2071 and unknown gene and ERR1022464.contigs.RAST.CDS.2069 and unknown gene and ERR1022464.contigs.RAST.CDS.2072 and ERR1022464.contigs.RAST.CDS.2073 and unknown gene and ERR1022464.contigs.RAST.CDS.2070

2. cytochrome oxidase bd (ubiquinol-8: 2 protons) (CYTBD), EC 1.10.3.14
   2 H+ [cytosol] + 0.5 O2 [cytosol] + Ubiquinol-8 [cytosol] => H2O [cytosol] + 2 H+ [extracellular space] + Ubiquinone-8 [cytosol]
   Genes: unknown gene and ERR1022464.contigs.RAST.CDS.2386 and unknown genes

3. bio1
   0.0030965 10-Formyltetrahydrofolate + 0.0030965 2-Demethylmenaquinone 8 + 0.0030965 5-Methyltetrahydrofolate + 0.0030965 acyl carrier protein + 0.025011 Peptidoglycan polymer (n subunits) + 0.0030965 Adenosylcobalamin + 0.42793 L-alanine + 0.0030965 S-Adenosyl-L-methionine + 0.2467 L-arginine + 0.20083 L-asparagine + 0.20083 L-aspartate + 40.1102 ATP + 0.0030965 calcium(2+) + 0.0030965 Chloride + 0.010648 cardiolipin (tetraoctadecanoyl, n-C18:0) + 0.010648 cardiolipin (14-methyl-hexadecanoyl, anteiso-C17) + 0.010648 cardiolipin (15-methyl-hexadecanoyl, iso-C17) + 0.0030965 CoA + 0.0030965 Co2+ + 0.084104 CTP + 0.0030965 Cu2+ + 0.076147 L-cysteine + 0.022597 dATP + 0.009451 dCTP + 0.009451 dGTP + DNA replication + 0.022597 dTTP + 0.0030965 FAD + 0.0030965 Fe2+ + 0.0030965 Fe3+ + 0.21909 L-glutamine + 0.21909 L-glutamate + 0.50987 Glycine + 0.001806 glycerol teichoic acid (n=45), linked, unsubstituted + 0.001806 glycerol teichoic acid (n=45), linked, D-ala substituted + 0.001806 glycerol teichoic acid (n=45), linked, glucose substituted + 0.0030965 Reduced glutathione + 0.13541 GTP + 35.5403 H2O + 0.079264 L-histidine + 0.2418 L-isoleucine + 0.0030965 potassium + 0.37539 L-leucine + 0.28544 L-lysine + 0.1278 L-methionine + 0.0030965 magnesium + 0.0030965 Mn2+ + 0.0030965 Menaquinone 8 + 0.0030965 NAD+ + 0.0030965 NADP+ + 0.010648 phosphatidylethanolamine (dioctadecanoyl, n-C18:0) + 0.010648 Phosphatidylethanolamine (14-methyl-hexadecanoyl, anteiso-C17) + 0.010648 Phosphatidylethanolamine (15-methyl-hexadecanoyl, iso-C17) + 0.010648 Phosphatidylglycerol (dioctadecanoyl, n-C18:0) + 0.010648 Phosphatidylglycerol (14-methyl-hexadecanoyl, anteiso-C17) + 0.010648 Phosphatidylglycerol (15-methyl-hexadecanoyl, iso-C17) + 0.15452 L-phenylalanine + 0.0030965 Protoheme + 0.18435 L-proline + Protein biosynthesis + 0.0030965 Putrescine + 0.0030965 Pyridoxal 5-phosphate + 0.0030965 Ubiquinone-8 + 0.0030965 Riboflavin + RNA transcription + 0.17946 L-serine + 0.0030965 Siroheme + 0.0030965 sulfate + 0.0030965 Spermidine + 0.001885 minor teichoic acid (acetylgalactosamine glucose phosphate, n=30) + 0.0030965 5,6,7,8-Tetrahydrofolate + 0.0030965 Thiamine diphosphate + 0.21107 L-threonine + 0.047202 L-tryptophan + 0.12068 L-tyrosine + 0.025011 Undecaprenyl diphosphate + 0.090832 UTP + 0.35223 L-valine + 0.0030965 Zinc => 0.025011 Peptidoglycan polymer (n-1 subunits) + 40 ADP + 0.0030965 apoprotein + Produced biomass + 0.0030965 Cobinamide + 0.0030965 5,6-Dimethylbenzimidazole + 40 H+ + 39.9969 phosphate + 0.48461 Diphosphate  (cytosol)

Genes: ERR1022464.contigs.RAST.CDS.2071, ERR1022464.contigs.RAST.CDS.2069, ERR1022464.contigs.RAST.CDS.2072, ERR1022464.contigs.RAST.CDS.2073, ERR1022464.contigs.RAST.CDS.2070, ERR1022464.contigs.RAST.CDS.2386